Peptidoglycan biosynthesis in Ligilactobacillus apodemi DSM 16634 = JCM 16172
Subsystem of Lactobacillus apodemi DSM 16634 = JCM 16172 (Tjmoutinho/Lactobacillus), a genome-scale metabolic model of Ligilactobacillus apodemi DSM 16634 = JCM 16172. It holds 7 reactions and 5 genes.
The model file names no subsystems; reactions are grouped by the subsystem or pathway that their identifiers have in BiGG, VMH, KEGG or MetaCyc, so a group may be only a fragment of its pathway.

1. UDP-N-acetylmuramoyl-L-alanyl-D-glutamate:L-lysine gamma-ligase (ADP-forming) (rxn02009_c), EC 6.3.2.7
   ATP + L-Lysine + UDP-N-acetylmuramoyl-L-alanyl-D-glutamate <-> ADP + Phosphate + H+ + UDP-N-acetylmuramoyl-L-alanyl-D-glutamyl-L-lysine  (cytosol)
   Genes: 1423724_._4_._peg_._60

2. Undecaprenyl-diphosphate phosphohydrolase (rxn03901_c), EC 3.6.1.27
   H2O + Bactoprenyl diphosphate -> Phosphate + 2 H+ + Undecaprenylphosphate  (cytosol)
   Genes: 1423724_._4_._peg_._370

3. UDPMurAc(oyl-L-Ala-D-gamma-Glu-L-Lys-D-Ala-D-Ala):undecaprenyl-phosphate phospho-N-acetylmuramoyl-pentapeptide-transferase (rxn03903_c), EC 2.7.8.13
   Undecaprenylphosphate + UDPMurAc(oyl-L-Ala-D-gamma-Glu-L-Lys-D-Ala-D-Ala) <-> UMP + MurAc(oyl-L-Ala-D-gamma-Glu-L-Lys-D-Ala-D-Ala)-diphospho- undecaprenol  (cytosol)
   Genes: 1423724_._4_._peg_._1494

4. UDP-N-acetylmuramoyl-L-alanyl-gamma-D-glutamyl-meso-2,6-diaminopimeloyl-D-alanyl-D-alanine:undecaprenyl-phosphate phospho-N-acetylmuramoyl-pentapeptide-transferase (rxn03904_c), EC 2.7.8.13
   Undecaprenylphosphate + UDP-N-acetylmuramoyl-L-alanyl-D-glutamyl-6-carboxy-L-lysyl-D-alanyl- D-alanine <-> UMP + Undecaprenyl-diphospho-N-acetylmuramoyl-L-alanyl-D-glutamyl-meso-2-6-diaminopimeloyl-D-alanyl-D-alanine  (cytosol)
   Genes: 1423724_._4_._peg_._1494

5. UDP-N-acetyl-D-glucosamine:undecaprenyl-diphospho-N-acetylmuramoyl-L-alanyl-gamma-D-glutamyl-meso-2,6-diaminopimeloyl-D-alanyl-D-alanine 4-beta-N-acetylglucosaminlytransferase (rxn03408_c), EC 2.4.1.227
   UDP-N-acetylglucosamine + Undecaprenyl-diphospho-N-acetylmuramoyl-L-alanyl-D-glutamyl-meso-2-6-diaminopimeloyl-D-alanyl-D-alanine <-> UDP + Undecaprenyl-diphospho-N-acetylmuramoyl--N-acetylglucosamine-L-ala-D-glu-meso-2-6-diaminopimeloyl-D-ala-D-ala  (cytosol)
   Genes: 1423724_._4_._peg_._1492

6. UDP-N-acetyl-D-glucosamine:N-acetyl-alpha-D-muramyl(oyl-L-Ala-gamma-D-Glu-L-Lys-D-Ala-D-Ala)-diphosphoundecaprenol 4-beta-N-acetylglucosaminlytransferase (rxn03933_c), EC 2.4.1.227
   UDP-N-acetylglucosamine + MurAc(oyl-L-Ala-D-gamma-Glu-L-Lys-D-Ala-D-Ala)-diphospho- undecaprenol <-> UDP + Undecaprenyl-diphospho-N-acetylmuramoyl-(N-acetylglucosamine)-L-alanyl-gamma-D-glutamyl-L-lysyl-D-alanyl-D-alanine  (cytosol)
   Genes: 1423724_._4_._peg_._1492

7. Undecaprenyl-diphospho-N-acetylmuramoyl-(N-acetylglucosamine)-L-alanyl-gamma-D-glutamyl-L-lysyl-D-alanyl-D-alanine:ammonia ligase (ADP-forming) (rxn03407_c), EC 6.3.5.-
   ATP + NH3 + Undecaprenyl-diphospho-N-acetylmuramoyl-(N-acetylglucosamine)-L-alanyl-gamma-D-glutamyl-L-lysyl-D-alanyl-D-alanine -> ADP + Phosphate + H+ + Undecaprenyl-diphospho-N-acetylmuramoyl-(N-acetylglucosamine)-L-alanyl-D-isoglutaminyl-L-lysyl-D-alanyl-D-alanine  (cytosol)
   Genes: 1423724_._4_._peg_._1010